AGORA2 Escherichia coli 96 0497: Exchange/demand reaction
Organism: Escherichia coli 96 0497
587 reactions and 114 genes.

- ATP + H2O → ADP + H+ + phosphate in the cytosol. Demand for ATP, Cytosolic, no gene assigned.
- → DNA replication in the cytosol. DNA replication, encoded by EC960497_RS04295 and unknown gene and (EC960497_RS04290 or WP_000059111.1) and unknown gene and EC960497_RS07545 and EC960497_RS10895 and unknown gene and EC960497_RS07580 and unknown gene and EC960497_RS02930 and unknown gene and EC960497_RS20390 and (EC960497_RS18160 or WP_001276105.1 or EC960497_RS02280) and unknown gene and EC960497_RS17500 and EC960497_RS0222945 and EC960497_RS16250 and EC960497_RS03730 and EC960497_RS22700 and (WP_001281242.1 or EC960497_RS11680) and unknown gene and (WP_000072067.1 or EC960497_RS04305) and (WP_000783688.1 or WP_000918827.1 or WP_000761842.1 or EC960497_RS07375).
- → Protein biosynthesis in the cytosol. Protein biosynthesis, encoded by EC960497_RS01585 and EC960497_RS04620 and EC960497_RS02680 and EC960497_RS06195 and EC960497_RS0225090 and unknown gene and EC960497_RS00590 and EC960497_RS13295 and EC960497_RS0224635 and EC960497_RS06205 and EC960497_RS06270 and EC960497_RS06220 and EC960497_RS06185 and (EC960497_RS08665 or EC960497_RS01950) and EC960497_RS14365 and EC960497_RS18970 and EC960497_RS04285 and EC960497_RS06580 and EC960497_RS06250 and EC960497_RS14755 and EC960497_RS06280 and EC960497_RS06200 and EC960497_RS02675 and EC960497_RS06125 and unknown genes and EC960497_RS06255 and (EC960497_RS0224910 or EC960497_RS0222910) and EC960497_RS14370 and EC960497_RS21115 and EC960497_RS06575 and EC960497_RS12260 and EC960497_RS05010 and EC960497_RS14355 and EC960497_RS07380 and EC960497_RS09660 and EC960497_RS06240 and EC960497_RS04625 and EC960497_RS06175 and EC960497_RS06235 and EC960497_RS22680 and EC960497_RS05015 and (EC960497_RS06265 or EC960497_RS22210) and EC960497_RS06180 and EC960497_RS06230 and EC960497_RS06165 and EC960497_RS01575 and EC960497_RS06120 and EC960497_RS09950 and EC960497_RS01325 and EC960497_RS10960 and EC960497_RS19155 and EC960497_RS06290 and EC960497_RS06210 and unknown gene and EC960497_RS14375 and EC960497_RS01580 and EC960497_RS06775 and EC960497_RS06215 and EC960497_RS10410 and EC960497_RS06275 and EC960497_RS06170 and EC960497_RS13615 and EC960497_RS22775 and EC960497_RS06160 and EC960497_RS06245 and EC960497_RS09965 and EC960497_RS06190 and EC960497_RS06155 and (WP_000004432.1 or EC960497_RS06325) and EC960497_RS14360 and EC960497_RS05915 and EC960497_RS06225 and EC960497_RS06770 and EC960497_RS02670 and EC960497_RS17550 and EC960497_RS20380.
- → RNA transcription in the cytosol. RNA transcription, encoded by EC960497_RS10155 and (WP_000239730.1 or EC960497_RS04280) and unknown gene and EC960497_RS07425 and EC960497_RS11255 and EC960497_RS09960 and (EC960497_RS07370 or WP_000437371.1) and EC960497_RS06285 and EC960497_RS02665 and unknown genes and EC960497_RS02660 and (EC960497_RS06855 or WP_001031057.1).
Boundary reactions, cytosol, leaves the system: 4-Hydroxy-benzyl alcohol; 5-deoxyribose; 5-Methylthio-D-ribose; S-Adenosyl-4-methylthio-2-oxobutanoate; glycolaldehyde; Hydroquinone; Sodium; Biotin; 5-Deoxyadenosine; glycine betaine; KDO(2)-lipid IV(A) with laurate; teichuronic acid (GlcA + GalNac, 45 repeating unit); [ThiS protein].
Boundary reactions, cytosol, both ways: 4,5-dihydroxy-2,3-pentanedione; Produced biomass; 5,6-Dimethylbenzimidazole; Sulfur; Thiocarboxy-[ThiS protein].
Boundary reactions, extracellular space, both ways: 1,5-Diaminopentane; 1-hydroxy S-ibuprofen; 1-hydroxy S-ibuprofen-glucuronide; 1-OH-midazolam-glucuronide; 1-OH-midazolam; 2-Dehydro-3-deoxy-D-gluconate; 2-Demethylmenaquinone 8; 2-hydroxy-atorvastatin-acid / ortho-hydroxy-atorvastatin acid; 2-hydroxy-atorvastatin-acyl-glucuronide; 2-hydroxy-atorvastatin-lactone / ortho-hydroxy-atorvastatin lactone; 2-hydroxy-atorvastatin-lactone-glucuronide; 2-hydroxy-S-ibuprofen; 2-hydroxy S-ibuprofen-glucuronide; 2-Oxobutanoate; 2-Hydroxycarbamazepine; 2-Hydroxy Carbamazepine Glucuronide; 2-Hydroxymetronidazole; 2-Hydroxymetronidazole Glucuronide; (3,4-dihydroxyphenyl)acetate; L-dopa; 3-hydroxy S-ibuprofen; 3-hydroxy S-ibuprofen-glucuronide; 3-Hydroxyphenylacetate; 3-methoxy-acetaminophen; 3-Hydroxycarbamazepine; 3-Hydroxy Carbamazepine Glucuronide; 3-Hydroxydesloratadine; 3-Hydroxydesloratadine Glucuronide; 3-Hydroxy N-Desethylamiodarone (3-Hydroxy_MDEA) (M8); 3-Hydroxy N-Desethylamiodarone Glucuronide (3-Hydroxy_MDEA_Glc) (M15); 3-Hydroxymorphinan; 3-Hydroxymorphinan O-Glucuronide; 4-Aminobutanoate; 4-Aminobenzoate; 4-Dehydroxytempol; 4-Dehydroxytempol 1-O-Glucuronide; 4-OH-midazolam-glucuronide; (4-hydroxyphenyl)acetaldehyde; 4-Hydroxydiclofenac; 4-Hydroxydiclofenac Glucuronide; 4-Hydroxybenzyl Ketoprofen; 4-Hydroxybenzyl Ketoprofen Glucuronide; 4-Hydroxy Levamisole (M1); 4-Hydroxy Levamisole Glucuronide; 4-Hydroxymethamphetamine; 4-Hydroxymethamphetamine Glucuronide; 4-Hydroxypropanolol; 4-Hydroxypropranolol Glucuronide; 4-Hydroxytriazolam; 4-Hydroxy Triazolam Glucuronide; 4-Hydroxyvoriconazole; 4-Hydroxyvoriconazole Glucuronide; 4-OH-midazolam; 5-Aminosalicylic Acid (Mesalamine); 5-Fluorouracil; 5-Methyltetrahydrofolate; 5-Hydroxy-Sulfapyridine; 5-Hydroxy-Sulfapyridine-O-Glucuronide; 5-hydroxy-fluvastatin; 5-hydroxy-fluvastatin-glucuronide; 6-beta-OH-gliclazide; 6-beta-OH-gliclazide-glucuronide; 6-hydroxy-fluvastatin; 6-hydroxy-fluvastatin-glucuronide; 7-Aminoclonazepam; 7-beta-OH-gliclazide; 7-beta-OH-gliclazide-glucuronide; 7-Dehydrochenodeoxycholate; 3alpha,12alpha-Dihydroxy-7-oxo-5beta-cholanate; 7-hydroxy-Efavirenz; 7-hydroxy-Efavirenz Glucuronide; 8,14-Dihydroxyefavirenz; 8,14-Dihydroxyefavirenz Glucuronide; 8-hydroxy-Efavirenz; 8-hydroxy-Efavirenz Glucuronide; chenodeoxycholate; L-cysteate(1-); N-Hydroxylated Phenacetin; N-Hydroxylated Phenacetin Glucuronide; R-6-Hydroxywarfarin; R-6-Hydroxywarfarin Glucuronate; R-7-Hydroxywarfarin; R-7-Hydroxy Warfarin Glucuronate; R-8-Hydroxywarfarin; R-8-Hydroxywarfarin Glucuronate; S-4-Hydroxywarfarin; S-4-Hydroxywarfarin Glucuronate; S-6-Hydroxywarfarin; S-6-Hydroxywarfarin Glucuronate; Acetate; N-Acetyl-5-Aminosalicylic Acid; Acetyl 4-Aminobenzoylglycine; Acetyl 4-Aminobenzoylglycine Glucuronide; Acetoacetate; Acetaldehyde; N-acetyl-D-glucosamine; N-Acetylisoniazid; acetaminophen/ paracetamol; Acetaminophen Glucuronide; Acetaminophen glucuronide; Adenosine; Adenosylcobalamin; 2-Oxoglutarate; D-alanine; L-alanine; L-alanyl-L-aspartate; L-alanyl-L-glutamine; L-alanyl-L-glutamate; L-alanylglycine; L-alanyl-L-histidine; L-alanyl-L-leucine; L-alanyl-L-threonine; Allantoin; 4-Hydroxyalprazolam; 4-Hydroxyalprazolam Glucuronide; Alpha-Hydroxyalprazolam; Alpha-Hydroxyalprazolam Glucuronide; Desmethylalfentanil (AM14); Desmethylalfentanil Glucuronide (AM14 Glucuronide); AM1c (cyclosporine); AM1c-glucuronide (cyclosporine); N-(4-Hydroxyphenyl)Propanamide (AM5); N-(4-Hydroxyphenyl)Propanamide Glucuronide (AM5 Glucuronide); Desmethylnoralfentanil (AM6); Desmethylnoralfentanil Glucuronide (AM6 Glucuronide); Amiodarone; Carboxylamiodarone (M12); Carboxylamiodarone Glucuronide (M19); Amiodarone Glucuronide (M16); 4-Aminobenzoylglycine; 4-Aminobenzoylglycine Glucuronide; Oxidation Product Of M3 M6; Amantadine M6 Glucuronide; 7-Amino Nitrozepam; L-arabinose; Arbutin; L-arginine; L-asparagine; arsenite; arsenate; L-aspartate; atorvastatin-acid; atorvastatin-acyl-glucuronide / G2; atorvastatin-ether-glucuronide -G1; atorvastatin-lactone; atorvastatin-lactone-ether-glucuronide / G3; (Bis-(P-Hydroxyphenyl)-Pyridyl-2-Methane; Bis-(P-Hydroxy-Phenyl)-Pyridyl-2-Methane Glucuronide; BILR 355; BILR M10.
Boundary reactions, extracellular space, both ways: BILR M12; BILR M14; BILR M15; BILR M16; BILR M7; Bosentan; Bosentan Glucuronide; Biotin; Butyrate; butanesulfonate; benzoate; Benzoic Acid Glucuronide; Benzamide; calcium(2+); S-carboxy ibuprofen; S-carboxy ibuprofen glucuronide; Cob(I)alamin; Cob(II)alamin; Carbamazepine; Carbamazepine Glucuronide; Cadmium; CD6168; CD6168 Glucuronide; cellobiose; L-cysteinylglycine; Chloramphenicol; Chloramphenicol 3-Glucuronide; Choline; Cholate; Citrate; Chloride; Celecoxib; Carboxycelecoxib; Carboxycelecoxib Glucuronide; Celecoxib Glucuronide; Clopidogrel Carboxylic Acid; Clopidogrel Acyl-Beta-D-Glucuronide; Carbon dioxide; Co2+; L-Carnitine; cerivastatin-M1; cerivastatin-M23; cytosine; crotonobetaine; Cu2+; cerivastatin-M1-glucuronide; cerivastatin-M23-glucuronide; Cyanate; Cytidine; Clonazepam; Deaminated Amiodarone (M5); Deaminated Amiodarone Glucuronide (M14); 2-deoxyadenosine; Diclofenac; Diclofenac Acyl Glucuronide; deoxycholic acid; Deoxycytidine; Di-N-Desethylamiodarone (DDEA); Di-N-Desethylamiodarone Glucuronide Conjugate (DDEA_Glc); Desmethylastemizole; Desmethylastemozole Glucuronide; Gemcitabine; 2,2-Difluorodeoxyuridine; glycochenodeoxycholate; Deoxyguanosine; 5,6-Dihydro-5-fluorouracil; 2,3-dihydroxicinnamic acid; 3-(2,3-Dihydroxyphenyl)propanoate; Digoxin; Digoxin 16-Glucuronide; Deoxyinosine; Deleobuvir; Deleobuvir Glucuronide; Dimethylamine; Dimethyl sulfide; Dimethyl sulfoxide; 5-O-Desmethyl Donepezil; 6-O-Desmethyldonepezil; Donepezil Metabolite M11; Donepezil Metabolite M12; Donepezil Metabolite M13; Donepezil Metabolite M14; Donepezil Metabolite M9; Etravarine Dihydroxylated (M4, M5, M6); Etravarine Dihydroxylated Glucuronide; Dihydroxyvoriconazole; Dihydroxyvoriconazole Glucuronide; Dopamine; 2-deoxy-D-ribose; Deoxyuridine; Dextrorphan; Dextrorphan O-Glucuronide; Efavirenz; Efavirenz Glucuronide; Eltrombopag; Eltrombopag Glucuronide (M2); Eltrombopag M3 (Glucuronide Conjugate); Eltrombopag M4 (Glucuronide Conjugate); Estradiol c; 17beta-estradiol 3-glucosiduronic acid; Estriol c; 16-Glucuronide-estriol; Estrone cytosol; estrone 3-glucosiduronic acid; Ethanolamine; ethanesulfonate; Ethanol; Ezetimibe; Ezetimibe Glucuronide; formaldehyde; 5-Fluorocytosine; Fe2+; Fe3+; Ferrichrome; Folate; Formate; D-Fructose; D-Fructuronate; L-Fucose 1-phosphate; Fumarate; fluvastatin; fluvstatin-glucuronide; des-isopropyl-dihydro-fluvastatin-tetranor; des-isopropyl-dihydro-fluvastatin-tetranor-glucuronide; D-Glucose 6-phosphate; D-Galactose; D-Galactarate; D-Galactonate; galactitol; D-Galacturonate; D-Glucosamine; gamma-butyrobetaine; glycocholate; glucuronide-conjugate of 3-methoxy-acetaminophen; D-glucose; D-gluconate; D-glucarate(2-); D-glucuronate; L-glutamine; Galantamine; Galantamine Glucuronide; L-glutamate; Glycine; Glycyl-L-asparagine; Glycyl-L-aspartate; glycine betaine; Glycerol; Glycerol 3-phosphate; glycolate; Gly-Cys.
Boundary reactions, extracellular space, both ways: Glycyl-L-glutamine; Glycyl-L-glutamate; Glycylleucine; Glycyl-L-methionine; Glycylphenylalanine; Glycylproline; Glycyl-L-tyrosine; Gemfibrozil; Gemfibrozil 1-O-Beta-Glucuronide; Gemfibrozil M1 (4-Ring Hydroxylated Metabolite); Gemfibrozil M2 (Benzyl Alcohol Metabolite); Gemfibrozil M3 (Benzoic Acid Metabolite); M3 Glucuronide; M2 Glucuronide; M1 Glucuronide; Guanosine; glucuronide-thiomethyl-acetaminophen conjugate; proton; Hydrogen; Water; Hexadecanoate (n-C16:0); hexanesulfonate; Hg2+; L-histidine; Hesperetin; Hesperetin 3,7-Diglucuronide; Hesperetin 3-O-Glucuronide (Aglycone Of Hesperidin); Hesperetin 3-O-Sulfate; Hesperetin 3-O-Glucuronide 7-Sulfate; Hesperetin 7-O-Glucuronide (Aglycone Of Hesperidin); Hesperetin 7-O-Sulfate; Hesperetin 7-O-Glucuronide 3-Sulfate; Hypoxanthine; ibuprofen-S; ibuprofen acyl glucuronide; L-Idonate; L-isoleucine; Indomethacin; Indomethacin Glucuronide; indole-3-acetate; Indole; Inosine; Indinavir; Indanyl Glucuronide M1; Isethionic acid; Isoniazid; Isosorbide 5-Mononitrate; Isosorbide 5-Mononitrate 2-Beta-D-Glucuronide; potassium; Ketoprofen (2-(3-Benzoylphenyl)Propionic Acid); Ketoprofen Glucuronide; D-lactate; L-lactate; Lactulose; Lactose; L-leucine; Losartan-E3174/ losartan-M6; Losartan; Losartan-N1-glucuronide; Losartan-M4 (glucuronide derivative); Losartan-N2-glucuronide / Losartan-M7; L-lysine; L-malate; Maltose; Maltohexaose; maltotriose; D-Mannose; D-Mannose 6-phosphate; mannotriose (beta-1,4); Midazolam; Midazolam Glucuronide; Midazolam-Glucuronide; Melibiose; methanol; D-Methionine; L-methionine; L-methionyl-L-alanine; L-methionine-R-sulfoxide; L-Methionine Sulfoxide; magnesium; Misonidazole; Misonidazole Glucuronide; Mn2+; D-Mannitol; 3-(n-Morpholino)Propanesulfonic Acid; Menaquinone 7; Menaquinone 8; Morphine; Morphine 3-Glucuronide; Morphine 6-Glucuronide; methanesulfonate; Metronidazole; Metronidazole Beta-D-Glucuronide; Sodium; Nicotinate; Nicotinamide; Nitrosochloramphenicol; Ammonium; NMN; Nitrite; Nitrate; Nisoldipine (M5); Nisoldipine (M5) Glucuronide; Norverapamil; Norverapamil Glucuronide; Nitrazepam, Benzalin, Neozepam; O2; octadecanoate (n-C18:0); O-Desmethylepigalantamine; O-Desmethylepigalantamine Glucuronide; O-Desmethylgalantamine; O-Desmethylgalantamine Glucuronide; Etravarine Monohydroxylated (M1, M2, M3); Etravarine Monohydroxylated Glucuronide (M7); P-Hydroxyphenobarbital; Phenobarbital O-Glucuronide; Ornithine; oxalate(2-); phenylacetate; Lead; p-Cresol; L-phenylalanine; Protoheme; p-hydroxyphenylpropionic acid; 3-(3-Hydroxyphenyl)Propionate Glucuronide; Phenacetin Glucuronide; hydrogenphosphate; Pimelate; (R)-Pantothenate; Propionate; Diphosphate; Phenylpropanoate; L-proline; Probenecid; Probenecid Acyl Beta-D-Glucuronide; Prontosil; Prontosil Glucuronide; Propranolol; Propranolol Glucuronide; Paroxetine Mi; Paroxetine Mii; Paroxetine Mii Glucuronide; Paroxetine Mi Glucuronide; Putrescine; pitavastatin; pitavastatin-glucuronide; pravastatin; pravastatin glucuronide; Pyridoxamine; Pyridoxal.
Boundary reactions, extracellular space, both ways: Pyridoxine; R406; Lactam N-Glucuronide Of R406; R529; Glucuronide R529; R788 (Fostamatinib); Regorafenib; regorafenib-N-ß-glucuronide; Repaglinide; Repaglinide Acyl-Beta-D-Glucuronide; D-ribose; Riboflavin; L-Rhamnose; SKF 104557 (N-Despropyl Ropinirole); SKF 104557 Carbamyl Glucuronide; SKF 96990; SKF 96990 Glucuronide; Hydroxy Ropinirole; SKF 89124 Glucuronide; rosuvastatin; rosuvastatin-glucuronide; Salicin; Sb-611855 (Intermediate Of M3); Sb_Y (Intermediate Of M4); D-glucitol; SCH 488128; SCH 57871; SCH 57871 Glucuronide; selenate; selenite; D-serine; L-serine; Nw 1689 (N-Dealkylated Safinamide); Nw 1689 Acyl Glucuronide; Sulfathiazole; Sulfathiazole Glucuronide; Siroheme; simvastatin-acyl-glucuronide; 2-Sulfamoylacetylphenol; 2-Sulfamoylacetylphenol Glucuronide; simvastatin dihydroxy acid form; SN-38; SN38 glucuronide; sulfate; Spermidine; Sulfinpyrazone; Sulfinpyrazone Glucuronide; Sulfinpyrazone Sulfone; Sulfinpyrazone Sulfone Glucuronide; Sitagliptin; Sitagliptin M3 (Ether Glucuronide Conjugate Of A Hydroxylated Derivative); Sitagliptin M4 (N-Carbomyl Glucuronide Conjugate); Stachyose; Succinate; Sucrose; sulfoacetate; D-Tagaturonate; N-(2-Methyl-3-Chlorophenyl)-Anthranilic Acid; Taurine; taurocholate; taurochenodeoxycholate; Taurodeoxycholic acid; Troglitazone; Troglitazone Glucuronide; 5,6,7,8-Tetrahydrofolate; Thiamin; L-threonine; thiomethyl-sulphoxide-conjugate-acetaminophen; Thymidine; Tolfenamic Acid; Tolfenamic Acid 1A; Tolfenamic Acid 1B; Tolfenamic Acid 1X; Tolfenamic Acid 2; Tolfenamic Acid 2A; Tolfenamic Acid 3; Tolfenamic Acid 4; N-(2-Hydroxymethyl-3-Chlorophenyl)-Anthranilic Acid; N-(2-Hydroxymethyl-3-Chloro-4-Hydroxyphenyl)-Anthranilic Acid; N-(2-Formyl-3-Chlorophenyl) Anthranilic Acid; N-(2-Methyl-3- Chloro-4-Hydroxyphenyl)-Anthranilic Acid; Tolfenamic Acid M4A; N-(2-Methyl-3-Chloro-5-Hydroxyphenyl)-Anthranilic Acid; Tolfenamic Acid M5A; Tolfenamic Acid M5B; N-(2-Carboxy-3-Chlorophenyl)-Anthranilic Acid; N-(2-Methyl-3-Chloro-4-Metoxyphenyl)-Anthranilic Acid; Telmisartan; Telmisartan Glucuronide; trimethylamine; thiomethyl-conjugate-acetaminophen; Trimethylamine N-oxide; Tolcapone; Tolcapone N-Acetyl Amino Metabolite; Tolcapone N-Acetyl Amino Glucuronide; Tolcapone Amine Derivative; Tolcapone Amine Glucuronide; Tolcapone 3-Beta-D-Glucuronide; Tempol 1-O-Glucuronide And 4-O-Glucoside; Tempol 4-O-Glucoside; Tempol 4-O-Glucuronide; Tempol Hydroxylamine; Trehalose; L-tryptophan; thiomethyl-sulphoxide-acetaminophen-glucuronide; thiosulfate(2-); tetradecanoate (n-C14:0); L-tyrosine; uracil; Uridine; L-valine; Xanthine; xanthosine; aldehydo-D-xylose; Zinc.